Terpenoid backbone biosynthesis - Microbacterium sp. Clip185
KEGG pathway mcli00900
Organism: Microbacterium sp. Clip185 (Prokaryotes > Bacteria > Actinomycetota > Microbacterium)
Genes are placed on KEGG's reference pathway by orthology. The organism may not use every step.
Only part of this genome's gene assignments is listed here.
Class: Metabolism > Metabolism of terpenoids and polyketides

## C5 isoprenoid biosynthesis, non-mevalonate pathway (module M00096, complete in this genome)
1) D-Glyceraldehyde 3-phosphate + Pyruvate <=> 1-Deoxy-D-xylulose 5-phosphate. Reaction R05636.
2) 1-Deoxy-D-xylulose 5-phosphate => 2-C-Methyl-D-erythritol 4-phosphate. 2-C-Methyl-D-erythritol 4-phosphate + NADP+ <=> 1-Deoxy-D-xylulose 5-phosphate + NADPH + H+ (R05688, EC 1.1.1.267). Catalysed by 1-deoxy-D-xylulose-5-phosphate reductoisomerase: dxr (PQV94_04965).
3) 2-C-Methyl-D-erythritol 4-phosphate => 4-(Cytidine 5'-diphospho)-2-C-methyl-D-erythritol. 2-C-Methyl-D-erythritol 4-phosphate + CTP <=> 4-(Cytidine 5'-diphospho)-2-C-methyl-D-erythritol + Diphosphate (R05633, EC 2.7.7.60). Catalysed by 2-C-methyl-D-erythritol 4-phosphate cytidylyltransferase / 2-C-methyl-D-erythritol 2,4-cyclodiphosphate synthase: ispD (PQV94_11380).
4) 4-(Cytidine 5'-diphospho)-2-C-methyl-D-erythritol => 2-Phospho-4-(cytidine 5'-diphospho)-2-C-methyl-D-erythritol. Reaction R05634.
5) 2-Phospho-4-(cytidine 5'-diphospho)-2-C-methyl-D-erythritol => 2-C-Methyl-D-erythritol 2,4-cyclodiphosphate. 2-Phospho-4-(cytidine 5'-diphospho)-2-C-methyl-D-erythritol <=> 2-C-Methyl-D-erythritol 2,4-cyclodiphosphate + CMP (R05637, EC 4.6.1.12). Catalysed by 2-C-methyl-D-erythritol 4-phosphate cytidylyltransferase / 2-C-methyl-D-erythritol 2,4-cyclodiphosphate synthase: ispD.
6) 2-C-Methyl-D-erythritol 2,4-cyclodiphosphate => 1-Hydroxy-2-methyl-2-butenyl 4-diphosphate. 2-C-Methyl-D-erythritol 2,4-cyclodiphosphate + 2 Reduced ferredoxin <=> 1-Hydroxy-2-methyl-2-butenyl 4-diphosphate + H2O + 2 Oxidized ferredoxin (R08689, EC 1.17.7.1). Catalysed by (E)-4-hydroxy-3-methylbut-2-enyl-diphosphate synthase: ispG (PQV94_04995). Alternatively: 1-Hydroxy-2-methyl-2-butenyl 4-diphosphate + H2O + Oxidized flavodoxin <=> 2-C-Methyl-D-erythritol 2,4-cyclodiphosphate + Reduced flavodoxin (R10859, EC 1.17.7.3). Catalysed by (E)-4-hydroxy-3-methylbut-2-enyl-diphosphate synthase: ispG.
7) 1-Hydroxy-2-methyl-2-butenyl 4-diphosphate => Isopentenyl diphosphate. Reaction R05884.
8) Isopentenyl diphosphate <=> Dimethylallyl diphosphate (R01123, EC 5.3.3.2). Catalysed by isopentenyl-diphosphate Delta-isomerase: fni (PQV94_07570), idi (PQV94_09640).

## Further reactions
* (R)-Mevalonate => (R)-5-Phosphomevalonate. ATP + (R)-Mevalonate <=> ADP + (R)-5-Phosphomevalonate (R02245, EC 2.7.1.36). Catalysed by mevalonate kinase: mvk (PQV94_07585).

## Modules complete in this genome
* C5 isoprenoid biosynthesis, mevalonate pathway (M00095)
* C5 isoprenoid biosynthesis, non-mevalonate pathway (M00096)
